One subsystem of output_orthofinder_from_IAI1 (PaulineGHG/aucomana), a genome-scale metabolic model of an organism or community that the file does not name: 3 reactions and 3 genes.

- H+ + ATP + α-D-glucopyranose 1-phosphate → ADP-α-D-glucose + diphosphate in the cytosol. glucose-1-phosphate adenylyltransferase, encoded by EcHS_A3630.
- glycerone phosphate + NAD(P)H + H+ → sn-glycerol 3-phosphate + NAD(P)+ in the cytosol. glycerol-3-phosphate dehydrogenase (NAD+), encoded by EcHS_A3820.
- α-D-glucopyranose 1-phosphate ⇌ D-glucopyranose 6-phosphate in the cytosol. phosphoglucomutase, encoded by EcHS_A0735.

Genes: EcHS_A3630, EcHS_A3820, EcHS_A0735

Subsystem: glucosylglycerol biosynthesis